# Lipoic acid metabolism - Escherichia coli O139:H28 E24377A (ETEC)
KEGG pathway ecw00785
Organism: Escherichia coli O139:H28 E24377A (ETEC) (Prokaryotes > Bacteria > Enterobacteria > Escherichia)
Derived from the reference map by orthology, which does not show that the pathway is active here.
Class: Metabolism > Metabolism of cofactors and vitamins

[Pyruvate oxidation, pyruvate => acetyl-CoA (module M00307, complete in this genome)]
Step 1: Pyruvate + Thiamin diphosphate => 2-(alpha-Hydroxyethyl)thiamine diphosphate. Pyruvate + Thiamin diphosphate <=> 2-(alpha-Hydroxyethyl)thiamine diphosphate + CO2 (R00014, EC 1.2.4.1). Catalysed by pyruvate dehydrogenase E1 component: aceE (EcE24377A_0116).
Step 2: 2-(alpha-Hydroxyethyl)thiamine diphosphate + Enzyme N6-(lipoyl)lysine <=> [Dihydrolipoyllysine-residue acetyltransferase] S-acetyldihydrolipoyllysine + Thiamin diphosphate (R03270, EC 1.2.4.1). Catalysed by pyruvate dehydrogenase E1 component: aceE.
Step 3: [Dihydrolipoyllysine-residue acetyltransferase] S-acetyldihydrolipoyllysine => Acetyl-CoA + Enzyme N6-(dihydrolipoyl)lysine. Acetyl-CoA + Enzyme N6-(dihydrolipoyl)lysine <=> CoA + [Dihydrolipoyllysine-residue acetyltransferase] S-acetyldihydrolipoyllysine (R02569, EC 2.3.1.12). Catalysed by pyruvate dehydrogenase E2 component (dihydrolipoyllysine-residue acetyltransferase): aceF (EcE24377A_0117).
- Alternative to steps 1-3: Pyruvate => Acetyl-CoA. Pyruvate + CoA + NAD+ <=> Acetyl-CoA + CO2 + NADH + H+ (R00209, EC 1.2.1.104). Catalysed by pyruvate dehydrogenase E1 component: aceE; dihydrolipoyl dehydrogenase: lpdA (EcE24377A_0118); pyruvate dehydrogenase E2 component (dihydrolipoyllysine-residue acetyltransferase): aceF. Alternatively: 2 Reduced ferredoxin + Acetyl-CoA + CO2 + 2 H+ <=> 2 Oxidized ferredoxin + Pyruvate + CoA (R01196, EC 1.2.7.1). Catalysed by pyruvate-ferredoxin/flavodoxin oxidoreductase: ydbK (EcE24377A_1561). Alternatively: Pyruvate + CoA + Oxidized flavodoxin <=> Acetyl-CoA + CO2 + Reduced flavodoxin (R10866, EC 1.2.8.1). Catalysed by pyruvate-ferredoxin/flavodoxin oxidoreductase: ydbK.
Step 4: Enzyme N6-(dihydrolipoyl)lysine <=> Enzyme N6-(lipoyl)lysine. Enzyme N6-(dihydrolipoyl)lysine + NAD+ <=> Enzyme N6-(lipoyl)lysine + NADH + H+ (R07618, EC 1.8.1.4). Catalysed by dihydrolipoyl dehydrogenase: lpdA.

[Lipoic acid biosynthesis, plants and bacteria, octanoyl-ACP => dihydrolipoyl-E2/H (module M00881, complete in this genome)]
Step 1: Octanoyl-[acp] => [Lipoyl-carrier protein E2]-N6-octanoyl-L-lysine. Octanoyl-[acp] + Lipoyl-carrier protein E2 <=> [Lipoyl-carrier protein E2]-N6-octanoyl-L-lysine + Acyl-carrier protein (R12427, EC 2.3.1.181). Catalysed by lipoyl(octanoyl) transferase: lipB (EcE24377A_0655).
Step 2: [Lipoyl-carrier protein E2]-N6-octanoyl-L-lysine => Enzyme N6-(dihydrolipoyl)lysine. [Lipoyl-carrier protein E2]-N6-octanoyl-L-lysine + [Fe-S] cluster scaffold protein carrying a [4Fe-4S]2+ cluster + 2 S-Adenosyl-L-methionine + 2 Reduced [2Fe-2S] ferredoxin + 8 H+ <=> Enzyme N6-(dihydrolipoyl)lysine + [Fe-S] cluster scaffold protein + 2 Hydrogen sulfide + 4 Fe2+ + 2 L-Methionine + 2 5'-Deoxyadenosine + 2 Oxidized [2Fe-2S] ferredoxin (R12423, EC 2.8.1.8). Catalysed by lipoyl synthase: lipA (EcE24377A_0652).
Step 3: From the substrate of step 1: Octanoyl-[acp] => [Glycine cleavage system H]-N6-octanoyl-L-lysine. Octanoyl-[acp] + Glycine cleavage system H <=> [Glycine cleavage system H]-N6-octanoyl-L-lysine + Acyl-carrier protein (R12428, EC 2.3.1.181). Catalysed by lipoyl(octanoyl) transferase: lipB.
Step 4: [Glycine cleavage system H]-N6-octanoyl-L-lysine => Dihydrolipoylprotein. [Glycine cleavage system H]-N6-octanoyl-L-lysine + [Fe-S] cluster scaffold protein carrying a [4Fe-4S]2+ cluster + 2 S-Adenosyl-L-methionine + 2 Reduced [2Fe-2S] ferredoxin + 8 H+ <=> Dihydrolipoylprotein + [Fe-S] cluster scaffold protein + 2 Hydrogen sulfide + 4 Fe2+ + 2 L-Methionine + 2 5'-Deoxyadenosine + 2 Oxidized [2Fe-2S] ferredoxin (R12424, EC 2.8.1.8). Catalysed by lipoyl synthase: lipA.

[Glycine cleavage system (module M00621, complete in this genome)]
Step 1: Glycine + Lipoylprotein <=> [Protein]-S8-aminomethyldihydrolipoyllysine + CO2 (R03425, EC 1.4.4.2). Catalysed by glycine cleavage system P protein (glycine dehydrogenase): gcvP (EcE24377A_3230).
Step 2: [Protein]-S8-aminomethyldihydrolipoyllysine + Tetrahydrofolate <=> Dihydrolipoylprotein + 5,10-Methylenetetrahydrofolate + Ammonia (R04125, EC 2.1.2.10). Catalysed by glycine cleavage system T protein (aminomethyltransferase): gcvT (EcE24377A_3232).
Step 3: Dihydrolipoylprotein <=> Lipoylprotein. Dihydrolipoylprotein + NAD+ <=> Lipoylprotein + NADH + H+ (R03815, EC 1.8.1.4). Catalysed by dihydrolipoyl dehydrogenase: lpdA.
Step 4: From the substrate of step 2: Glycine + Tetrahydrofolate => Ammonia + 5,10-Methylenetetrahydrofolate. Glycine + Tetrahydrofolate + NAD+ <=> 5,10-Methylenetetrahydrofolate + Ammonia + CO2 + NADH + H+ (R01221, EC 1.4.1.27). Catalysed by glycine cleavage system P protein (glycine dehydrogenase): gcvP; dihydrolipoyl dehydrogenase: lpdA; glycine cleavage system T protein (aminomethyltransferase): gcvT; glycine cleavage system H protein: gcvH (EcE24377A_3231).

[Further reactions]
- 2-Oxoglutarate + Thiamin diphosphate => 3-Carboxy-1-hydroxypropyl-ThPP. 2-Oxoglutarate + Thiamin diphosphate <=> 3-Carboxy-1-hydroxypropyl-ThPP + CO2 (R00621, EC 1.2.4.2). Catalysed by 2-oxoglutarate dehydrogenase E1 component: sucA (EcE24377A_0752).
- 3-Carboxy-1-hydroxypropyl-ThPP + Enzyme N6-(lipoyl)lysine <=> [Dihydrolipoyllysine-residue succinyltransferase] S-succinyldihydrolipoyllysine + Thiamin diphosphate (R03316, EC 1.2.4.2). Catalysed by 2-oxoglutarate dehydrogenase E1 component: sucA.
- [Dihydrolipoyllysine-residue succinyltransferase] S-glutaryldihydrolipoyllysine => Enzyme N6-(dihydrolipoyl)lysine + Glutaryl-CoA. Glutaryl-CoA + Enzyme N6-(dihydrolipoyl)lysine <=> CoA + [Dihydrolipoyllysine-residue succinyltransferase] S-glutaryldihydrolipoyllysine (R02571, EC 2.3.1.61). Catalysed by 2-oxoglutarate dehydrogenase E2 component (dihydrolipoamide succinyltransferase): sucB (EcE24377A_0753).
- [Dihydrolipoyllysine-residue succinyltransferase] S-succinyldihydrolipoyllysine => Succinyl-CoA + Enzyme N6-(dihydrolipoyl)lysine. Succinyl-CoA + Enzyme N6-(dihydrolipoyl)lysine <=> CoA + [Dihydrolipoyllysine-residue succinyltransferase] S-succinyldihydrolipoyllysine (R02570, EC 2.3.1.61). Catalysed by 2-oxoglutarate dehydrogenase E2 component (dihydrolipoamide succinyltransferase): sucB.
- (R)-Lipoate => Lipoyl-AMP. ATP + (R)-Lipoate <=> Diphosphate + Lipoyl-AMP (R07770, EC 6.3.1.20). Catalysed by lipoate---protein ligase: lplA (EcE24377A_4985).
- Octanoic acid => [Lipoyl-carrier protein E2]-N6-octanoyl-L-lysine. ATP + Octanoic acid + Lipoyl-carrier protein E2 <=> [Lipoyl-carrier protein E2]-N6-octanoyl-L-lysine + AMP + Diphosphate (R12429, EC 6.3.1.20). Catalysed by lipoate---protein ligase: lplA.
- (R)-Lipoate => Lipoylprotein. ATP + (R)-Lipoate + Glycine cleavage system H <=> Lipoylprotein + AMP + Diphosphate (R12433, EC 6.3.1.20). Catalysed by lipoate---protein ligase: lplA.
- Dihydrolipoate => Dihydrolipoyl-AMP. ATP + Dihydrolipoate <=> Dihydrolipoyl-AMP + Diphosphate (R12434). Catalysed by lipoate---protein ligase: lplA.
- (R)-Lipoate => Enzyme N6-(lipoyl)lysine. ATP + (R)-Lipoate + Lipoyl-carrier protein E2 <=> Enzyme N6-(lipoyl)lysine + AMP + Diphosphate (R12449, EC 6.3.1.20). Catalysed by lipoate---protein ligase: lplA.

[Compounds on the reference map, across all species]
Octanoyl-[acp]; [Protein]-N6-(octanoyl)-L-lysine; Protein N6-(lipoyl)lysine; Lipoyl-AMP; Lipoyl-[acp]; (R)-Lipoate

[Modules complete in this genome]
- Glycine cleavage system (M00621)
- Pyruvate oxidation, pyruvate => acetyl-CoA (M00307)
- Lipoic acid biosynthesis, plants and bacteria, octanoyl-ACP => dihydrolipoyl-E2/H (M00881)
